One subsystem of Model Exported from COBRA Toolbox (turnbaughlab/2022_Elenta_metabolicReconstructions), a genome-scale metabolic model of an organism or community that the file does not name: 3 reactions and 4 genes.

1. Long-Chain-Alcohol O-Fatty-Acyltransferase
   Palmitoyl-CoA (n-C16:0CoA) + 11-cis-retinol <-> 11-Cis-Retinyl-Palmitate + CoA  (cytoplasm)
   Genes: Eggerthella_lenta_ATCC25559.CDS.75_CDS or Eggerthella_lenta_ATCC25559.CDS.75

2. Retinol Dehydrogenase (All-Trans), EC 1.1.1.1, 1.1.1.105
   NAD+ + All-trans-Retinol <-> H+ + NADH + All-trans-Retinal  (cytoplasm)
   Genes: Eggerthella_lenta_ATCC25559.CDS.1934 or Eggerthella_lenta_ATCC25559.CDS.1934_CDS

3. Acyl-CoA:retinol O-acyltransferase
   Acyl coenzyme A + All-trans-Retinol <-> Retinyl Ester + CoA + H+  (cytoplasm)
   Genes: Eggerthella_lenta_ATCC25559.CDS.75_CDS or Eggerthella_lenta_ATCC25559.CDS.75

Subsystem: Vitamin A metabolism